A KEGG organism pathway
Organism: Polynucleobacter paneuropaeus (Prokaryotes > Bacteria > Betaproteobacteria > Polynucleobacter) (part 3 of 5)
Genes are placed on KEGG's reference pathway by orthology. The organism may not use every step.

Reaction sequence 43 (genes listed for only part of it)
1. UDP-N-acetyl-alpha-D-glucosamine <=> UDP-3-O-(3-hydroxytetradecanoyl)-N-acetylglucosamine. (3R)-3-Hydroxytetradecanoyl-[acyl-carrier protein] + UDP-N-acetyl-alpha-D-glucosamine <=> Acyl-carrier protein + UDP-3-O-(3-hydroxytetradecanoyl)-N-acetylglucosamine (R04567, EC 2.3.1.129). Catalysed by UDP-N-acetylglucosamine acyltransferase: DPM16_02965.
2. UDP-3-O-(3-hydroxytetradecanoyl)-N-acetylglucosamine <=> UDP-3-O-(3-hydroxytetradecanoyl)-D-glucosamine. UDP-3-O-(3-hydroxytetradecanoyl)-N-acetylglucosamine + H2O <=> UDP-3-O-(3-hydroxytetradecanoyl)-D-glucosamine + Acetate (R04587, EC 3.5.1.108). Catalysed by UDP-3-O-[3-hydroxymyristoyl] N-acetylglucosamine deacetylase: DPM16_00945.
3. UDP-3-O-(3-hydroxytetradecanoyl)-D-glucosamine <=> UDP-2,3-bis(3-hydroxytetradecanoyl)glucosamine. UDP-3-O-(3-hydroxytetradecanoyl)-D-glucosamine + (3R)-3-Hydroxytetradecanoyl-[acyl-carrier protein] <=> UDP-2,3-bis(3-hydroxytetradecanoyl)glucosamine + Acyl-carrier protein (R04550, EC 2.3.1.191). Catalysed by UDP-3-O-[3-hydroxymyristoyl] glucosamine N-acyltransferase: lpxD (DPM16_02955).
4. UDP-2,3-bis(3-hydroxytetradecanoyl)glucosamine <=> Lipid X. UDP-2,3-bis(3-hydroxytetradecanoyl)glucosamine + H2O <=> UMP + Lipid X (R04549, EC 3.6.1.54). Catalysed by UDP-2,3-diacylglucosamine hydrolase: DPM16_04510.
5. UDP-2,3-bis(3-hydroxytetradecanoyl)glucosamine + Lipid X <=> Lipid A disaccharide. UDP-2,3-bis(3-hydroxytetradecanoyl)glucosamine + Lipid X <=> UDP + Lipid A disaccharide (R04606, EC 2.4.1.182). Catalysed by lipid-A-disaccharide synthase: lpxB (DPM16_02970).
6. Lipid A disaccharide <=> 2,3,2'3'-Tetrakis(3-hydroxytetradecanoyl)-D-glucosaminyl-1,6-beta-D-glucosamine 1,4'-bisphosphate. ATP + Lipid A disaccharide <=> ADP + 2,3,2'3'-Tetrakis(3-hydroxytetradecanoyl)-D-glucosaminyl-1,6-beta-D-glucosamine 1,4'-bisphosphate (R04657, EC 2.7.1.130). Catalysed by tetraacyldisaccharide 4'-kinase: DPM16_01510.
7. 2,3,2'3'-Tetrakis(3-hydroxytetradecanoyl)-D-glucosaminyl-1,6-beta-D-glucosamine 1,4'-bisphosphate <=> 3-Deoxy-D-manno-octulosonyl-lipid IV(A). 2,3,2'3'-Tetrakis(3-hydroxytetradecanoyl)-D-glucosaminyl-1,6-beta-D-glucosamine 1,4'-bisphosphate + CMP-3-deoxy-D-manno-octulosonate <=> 3-Deoxy-D-manno-octulosonyl-lipid IV(A) + CMP (R04658, EC 2.4.99.12). Catalysed by 3-deoxy-D-manno-octulosonic-acid transferase: DPM16_06855.
8. 3-Deoxy-D-manno-octulosonyl-lipid IV(A) <=> KDO2-lipid IVA. 3-Deoxy-D-manno-octulosonyl-lipid IV(A) + CMP-3-deoxy-D-manno-octulosonate <=> KDO2-lipid IVA + CMP (R05074, EC 2.4.99.13). Catalysed by 3-deoxy-D-manno-octulosonic-acid transferase: DPM16_06855.
9. KDO2-lipid IVA <=> Lauroyl-KDO2-lipid IV(A). Dodecanoyl-[acyl-carrier protein] + KDO2-lipid IVA <=> Lauroyl-KDO2-lipid IV(A) + Acyl-carrier protein (R05146, EC 2.3.1.241). Catalysed by Kdo2-lipid IVA lauroyltransferase/acyltransferase: DPM16_07805, DPM16_07810, DPM16_07940.
10. Lauroyl-KDO2-lipid IV(A) <=> KDO2-lipid A. Reaction R05075. No gene is listed for this step.

Reaction sequence 44 (genes listed for only part of it)
1. Malonyl-[acyl-carrier protein] <=> Malonyl-[acp] methyl ester. S-Adenosyl-L-methionine + Malonyl-[acyl-carrier protein] <=> S-Adenosyl-L-homocysteine + Malonyl-[acp] methyl ester (R09543, EC 2.1.1.197). Catalysed by malonyl-CoA O-methyltransferase: DPM16_07505.
2. Malonyl-[acp] methyl ester <=> 3-Ketoglutaryl-[acp] methyl ester. Malonyl-[acp] methyl ester + Malonyl-[acyl-carrier protein] <=> 3-Ketoglutaryl-[acp] methyl ester + CO2 + Acyl-carrier protein (R10115, EC 2.3.1.179). Catalysed by 3-oxoacyl-[acyl-carrier-protein] synthase II: fabF.
3. 3-Ketoglutaryl-[acp] methyl ester <=> 3-Hydroxyglutaryl-[acp] methyl ester. 3-Ketoglutaryl-[acp] methyl ester + NADPH + H+ <=> 3-Hydroxyglutaryl-[acp] methyl ester + NADP+ (R10116, EC 1.1.1.100). Catalysed by 3-oxoacyl-[acyl-carrier protein] reductase: DPM16_01155, fabG.
4. 3-Hydroxyglutaryl-[acp] methyl ester <=> Enoylglutaryl-[acp] methyl ester. 3-Hydroxyglutaryl-[acp] methyl ester <=> Enoylglutaryl-[acp] methyl ester + H2O (R10117, EC 4.2.1.59). Catalysed by 3-hydroxyacyl-[acyl-carrier-protein] dehydratase: fabZ.
5. Enoylglutaryl-[acp] methyl ester <=> Glutaryl-[acp] methyl ester. Enoylglutaryl-[acp] methyl ester + NADPH + H+ <=> Glutaryl-[acp] methyl ester + NADP+ (R10118, EC 1.3.1.10). Catalysed by enoyl-[acyl-carrier protein] reductase I: DPM16_05605.
6. Glutaryl-[acp] methyl ester <=> 3-Ketopimeloyl-[acp] methyl ester. Glutaryl-[acp] methyl ester + Malonyl-[acyl-carrier protein] <=> 3-Ketopimeloyl-[acp] methyl ester + CO2 + Acyl-carrier protein (R10119, EC 2.3.1.179). Catalysed by 3-oxoacyl-[acyl-carrier-protein] synthase II: fabF.
7. 3-Ketopimeloyl-[acp] methyl ester <=> 3-Hydroxypimeloyl-[acp] methyl ester. 3-Ketopimeloyl-[acp] methyl ester + NADPH + H+ <=> 3-Hydroxypimeloyl-[acp] methyl ester + NADP+ (R10120, EC 1.1.1.100). Catalysed by 3-oxoacyl-[acyl-carrier protein] reductase: DPM16_01155, fabG.
8. 3-Hydroxypimeloyl-[acp] methyl ester <=> Enoylpimeloyl-[acp] methyl ester. 3-Hydroxypimeloyl-[acp] methyl ester <=> Enoylpimeloyl-[acp] methyl ester + H2O (R10121, EC 4.2.1.59). Catalysed by 3-hydroxyacyl-[acyl-carrier-protein] dehydratase: fabZ.
9. Enoylpimeloyl-[acp] methyl ester <=> Pimeloyl-[acyl-carrier protein] methyl ester. Enoylpimeloyl-[acp] methyl ester + NADPH + H+ <=> Pimeloyl-[acyl-carrier protein] methyl ester + NADP+ (R10122, EC 1.3.1.10). Catalysed by enoyl-[acyl-carrier protein] reductase I: DPM16_05605.
10. Pimeloyl-[acyl-carrier protein] methyl ester <=> Pimeloyl-[acyl-carrier protein]. Reaction R09725. No gene is listed for this step.

Reaction sequence 45 (genes listed for only part of it)
1. GTP <=> 2,5-Diamino-6-(5-phospho-D-ribosylamino)pyrimidin-4(3H)-one. GTP + 4 H2O <=> Formate + 2,5-Diamino-6-(5-phospho-D-ribosylamino)pyrimidin-4(3H)-one + 2 Orthophosphate (R00425, EC 3.5.4.25). Catalysed by 3,4-dihydroxy 2-butanone 4-phosphate synthase / GTP cyclohydrolase II: ribB (DPM16_01415).
2. 2,5-Diamino-6-(5-phospho-D-ribosylamino)pyrimidin-4(3H)-one <=> 5-Amino-6-(5'-phosphoribosylamino)uracil. 2,5-Diamino-6-(5-phospho-D-ribosylamino)pyrimidin-4(3H)-one + H2O <=> 5-Amino-6-(5'-phosphoribosylamino)uracil + Ammonia (R03459, EC 3.5.4.26). Catalysed by diaminohydroxyphosphoribosylaminopyrimidine deaminase / 5-amino-6-(5-phosphoribosylamino)uracil reductase: ribD (DPM16_01440).
3. 5-Amino-6-(5'-phosphoribosylamino)uracil <=> 5-Amino-6-(5'-phospho-D-ribitylamino)uracil. 5-Amino-6-(5'-phospho-D-ribitylamino)uracil + NADP+ <=> 5-Amino-6-(5'-phosphoribosylamino)uracil + NADPH + H+ (R03458, EC 1.1.1.193). Catalysed by diaminohydroxyphosphoribosylaminopyrimidine deaminase / 5-amino-6-(5-phosphoribosylamino)uracil reductase: ribD.
4. 5-Amino-6-(5'-phospho-D-ribitylamino)uracil <=> 5-Amino-6-(1-D-ribitylamino)uracil. Reaction R07280. No gene is listed for this step.
5. New starting compound: D-Ribulose 5-phosphate <=> L-3,4-Dihydroxybutan-2-one 4-phosphate. D-Ribulose 5-phosphate <=> L-3,4-Dihydroxybutan-2-one 4-phosphate + Formate (R07281, EC 4.1.99.12). Catalysed by 3,4-dihydroxy 2-butanone 4-phosphate synthase / GTP cyclohydrolase II: ribB.
6. 5-Amino-6-(1-D-ribitylamino)uracil + L-3,4-Dihydroxybutan-2-one 4-phosphate <=> 6,7-Dimethyl-8-(D-ribityl)lumazine. 5-Amino-6-(1-D-ribitylamino)uracil + L-3,4-Dihydroxybutan-2-one 4-phosphate <=> 6,7-Dimethyl-8-(D-ribityl)lumazine + 2 H2O + Orthophosphate (R04457, EC 2.5.1.78). Catalysed by 6,7-dimethyl-8-ribityllumazine synthase: DPM16_01410.
7. 6,7-Dimethyl-8-(D-ribityl)lumazine <=> Riboflavin. 2 6,7-Dimethyl-8-(D-ribityl)lumazine <=> Riboflavin + 5-Amino-6-(1-D-ribitylamino)uracil (R00066, EC 2.5.1.9). Catalysed by riboflavin synthase: DPM16_01445.
8. Riboflavin <=> FMN. ATP + Riboflavin <=> ADP + FMN (R00549, EC 2.7.1.26). Catalysed by riboflavin kinase / FMN adenylyltransferase: DPM16_06595.
9. FMN <=> FAD. ATP + FMN <=> Diphosphate + FAD (R00161, EC 2.7.7.2). Catalysed by riboflavin kinase / FMN adenylyltransferase: DPM16_06595.

Reaction sequence 46 (genes listed for only part of it)
1. alpha-D-Glucose <=> alpha-D-Glucose 6-phosphate. Reaction R01786 or R02189 or R09085. No gene is listed for this step.
2. alpha-D-Glucose 6-phosphate <=> D-Fructose 6-phosphate (R13199, EC 5.3.1.9). Catalysed by glucose-6-phosphate isomerase: DPM16_05280.
3. D-Fructose 6-phosphate <=> D-Fructose 1,6-bisphosphate. Reaction R00756 or R05805. No gene is listed for this step.
4. D-Fructose 1,6-bisphosphate <=> Glycerone phosphate + D-Glyceraldehyde 3-phosphate. Reaction R01068 (DPM16_06945), as in step 7 of reaction sequence 9.
5. Glycerone phosphate <=> D-Glyceraldehyde 3-phosphate. Reaction R01015 (DPM16_05100), as in step 6 of reaction sequence 9.
6. D-Glyceraldehyde 3-phosphate <=> 3-Phospho-D-glyceroyl phosphate. Reaction R01061 (gap), as in step 5 of reaction sequence 9.
7. 3-Phospho-D-glyceroyl phosphate <=> 3-Phospho-D-glycerate. Reaction R01512 (pgk), as in step 4 of reaction sequence 9.
8. 3-Phospho-D-glycerate <=> 2-Phospho-D-glycerate. Reaction R01518 (DPM16_07540), as in step 3 of reaction sequence 9.
9. 2-Phospho-D-glycerate <=> Phosphoenolpyruvate. Reaction R00658 (DPM16_04145), as in step 2 of reaction sequence 9.
10. Phosphoenolpyruvate <=> Pyruvate. ATP + Pyruvate <=> ADP + Phosphoenolpyruvate (R00200, EC 2.7.1.40). Catalysed by pyruvate kinase: pyk (DPM16_06950).

Reaction sequence 47 (genes listed for only part of it)
1. Chorismate <=> 4-Hydroxybenzoate. 4-Hydroxybenzoate + Pyruvate <=> Chorismate (R01302, EC 4.1.3.40). Catalysed by chorismate lyase: DPM16_02435.
2. 4-Hydroxybenzoate + all-trans-Polyprenyl diphosphate <=> 4-Hydroxy-3-polyprenylbenzoate. all-trans-Polyprenyl diphosphate + 4-Hydroxybenzoate <=> 4-Hydroxy-3-polyprenylbenzoate + Diphosphate (R05000, EC 2.5.1.39). Catalysed by 4-hydroxybenzoate polyprenyltransferase: DPM16_06815.
3. 4-Hydroxy-3-polyprenylbenzoate <=> 2-Polyprenylphenol. Reaction R04985. No gene is listed for this step.
4. 2-Polyprenylphenol <=> 2-Polyprenyl-6-hydroxyphenol. 2-Polyprenylphenol + NADPH + H+ + Oxygen <=> 2-Polyprenyl-6-hydroxyphenol + NADP+ + H2O (R08768, EC 1.14.13.240). Catalysed by 2-polyprenylphenol 6-hydroxylase: DPM16_00780.
5. 2-Polyprenyl-6-hydroxyphenol <=> 2-Polyprenyl-6-methoxyphenol. 2-Polyprenyl-6-hydroxyphenol + S-Adenosyl-L-methionine <=> 2-Polyprenyl-6-methoxyphenol + S-Adenosyl-L-homocysteine (R08769, EC 2.1.1.222). Catalysed by 2-polyprenyl-6-hydroxyphenyl methylase / 3-demethylubiquinone-9 3-methyltransferase: DPM16_06135.
6. 2-Polyprenyl-6-methoxyphenol <=> 2-Methoxy-6-all-trans-polyprenyl-1,4-benzoquinol. 2-Polyprenyl-6-methoxyphenol + Oxygen <=> 2-Methoxy-6-all-trans-polyprenyl-1,4-benzoquinol + H2O (R12658, EC 1.14.13.-). Catalysed by 2-octaprenyl-6-methoxyphenol hydroxylase: DPM16_07160.
7. 2-Methoxy-6-all-trans-polyprenyl-1,4-benzoquinol <=> 5-Methoxy-2-methyl-3-(all-trans-polyprenyl)benzene-1,4-diol. S-Adenosyl-L-methionine + 2-Methoxy-6-all-trans-polyprenyl-1,4-benzoquinol <=> S-Adenosyl-L-homocysteine + 5-Methoxy-2-methyl-3-(all-trans-polyprenyl)benzene-1,4-diol (R09737, EC 2.1.1.201). Catalysed by demethylmenaquinone methyltransferase / 2-methoxy-6-polyprenyl-1,4-benzoquinol methylase: DPM16_07280.
8. 5-Methoxy-2-methyl-3-(all-trans-polyprenyl)benzene-1,4-diol <=> 3-Demethylubiquinol. 5-Methoxy-2-methyl-3-(all-trans-polyprenyl)benzene-1,4-diol + Reduced acceptor + Oxygen <=> 3-Demethylubiquinol + Acceptor + H2O (R12067, EC 1.14.99.60). Catalysed by 3-demethoxyubiquinol 3-hydroxylase: DPM16_00860.
9. 3-Demethylubiquinol <=> Ubiquinol. S-Adenosyl-L-methionine + 3-Demethylubiquinol <=> S-Adenosyl-L-homocysteine + Ubiquinol (R12657, EC 2.1.1.64). Catalysed by 2-polyprenyl-6-hydroxyphenyl methylase / 3-demethylubiquinone-9 3-methyltransferase: DPM16_06135.

Reaction sequence 48 (genes listed for only part of it)
1. D-Glyceraldehyde 3-phosphate + Pyruvate <=> 1-Deoxy-D-xylulose 5-phosphate. Pyruvate + D-Glyceraldehyde 3-phosphate <=> 1-Deoxy-D-xylulose 5-phosphate + CO2 (R05636, EC 2.2.1.7). Catalysed by 1-deoxy-D-xylulose-5-phosphate synthase: DPM16_06445.
2. 1-Deoxy-D-xylulose 5-phosphate <=> 2-C-Methyl-D-erythritol 4-phosphate. 2-C-Methyl-D-erythritol 4-phosphate + NADP+ <=> 1-Deoxy-D-xylulose 5-phosphate + NADPH + H+ (R05688, EC 1.1.1.267). Catalysed by 1-deoxy-D-xylulose-5-phosphate reductoisomerase: DPM16_02935.
3. 2-C-Methyl-D-erythritol 4-phosphate <=> 4-(Cytidine 5'-diphospho)-2-C-methyl-D-erythritol. 2-C-Methyl-D-erythritol 4-phosphate + CTP <=> 4-(Cytidine 5'-diphospho)-2-C-methyl-D-erythritol + Diphosphate (R05633, EC 2.7.7.60). Catalysed by 2-C-methyl-D-erythritol 4-phosphate cytidylyltransferase: DPM16_04225.
4. 4-(Cytidine 5'-diphospho)-2-C-methyl-D-erythritol <=> 2-Phospho-4-(cytidine 5'-diphospho)-2-C-methyl-D-erythritol. 4-(Cytidine 5'-diphospho)-2-C-methyl-D-erythritol + ATP <=> 2-Phospho-4-(cytidine 5'-diphospho)-2-C-methyl-D-erythritol + ADP (R05634, EC 2.7.1.148). Catalysed by 4-diphosphocytidyl-2-C-methyl-D-erythritol kinase: DPM16_07390.
5. 2-Phospho-4-(cytidine 5'-diphospho)-2-C-methyl-D-erythritol <=> 2-C-Methyl-D-erythritol 2,4-cyclodiphosphate. 2-Phospho-4-(cytidine 5'-diphospho)-2-C-methyl-D-erythritol <=> 2-C-Methyl-D-erythritol 2,4-cyclodiphosphate + CMP (R05637, EC 4.6.1.12). Catalysed by 2-C-methyl-D-erythritol 2,4-cyclodiphosphate synthase: DPM16_04220.
6. 2-C-Methyl-D-erythritol 2,4-cyclodiphosphate <=> 1-Hydroxy-2-methyl-2-butenyl 4-diphosphate. 2-C-Methyl-D-erythritol 2,4-cyclodiphosphate + 2 Reduced ferredoxin <=> 1-Hydroxy-2-methyl-2-butenyl 4-diphosphate + H2O + 2 Oxidized ferredoxin (R08689, EC 1.17.7.1). Catalysed by (E)-4-hydroxy-3-methylbut-2-enyl-diphosphate synthase: ispG (DPM16_03485). Alternatively: 1-Hydroxy-2-methyl-2-butenyl 4-diphosphate + H2O + Oxidized flavodoxin <=> 2-C-Methyl-D-erythritol 2,4-cyclodiphosphate + Reduced flavodoxin (R10859, EC 1.17.7.3). Catalysed by (E)-4-hydroxy-3-methylbut-2-enyl-diphosphate synthase: ispG.
7. 1-Hydroxy-2-methyl-2-butenyl 4-diphosphate <=> Isopentenyl diphosphate. 1-Hydroxy-2-methyl-2-butenyl 4-diphosphate + 2 Reduced ferredoxin + 2 H+ <=> Isopentenyl diphosphate + 2 Oxidized ferredoxin + H2O (R05884, EC 1.17.7.4). Catalysed by 4-hydroxy-3-methylbut-2-en-1-yl diphosphate reductase: DPM16_06555.
8. Isopentenyl diphosphate <=> Dimethylallyl diphosphate. Reaction R01123. No gene is listed for this step.

Reaction sequence 49 (genes listed for only part of it)
1. L-Aspartate <=> 4-Phospho-L-aspartate. Reaction R00480 (DPM16_04475), as in step 1 of reaction sequence 6.
2. 4-Phospho-L-aspartate <=> L-Aspartate 4-semialdehyde. Reaction R02291 (asd), as in step 2 of reaction sequence 6.
3. L-Aspartate 4-semialdehyde <=> L-Homoserine. Reaction R01773 (DPM16_05680), as in step 3 of reaction sequence 16. Alternatively: Reaction R01775 (DPM16_05680), as in step 3 of reaction sequence 16.
4. L-Homoserine <=> O-Succinyl-L-homoserine. Succinyl-CoA + L-Homoserine <=> CoA + O-Succinyl-L-homoserine (R01777, EC 2.3.1.46). Catalysed by homoserine O-acetyltransferase/O-succinyltransferase: DPM16_07840.
5. O-Succinyl-L-homoserine <=> L-Cystathionine. Reaction R03260. No gene is listed for this step.
6. From the product of step 3: L-Homoserine <=> O-Phospho-L-homoserine. Reaction R01771 (DPM16_06490), as in step 4 of reaction sequence 16.
7. O-Phospho-L-homoserine <=> L-Cystathionine. Reaction R13363. No gene is listed for this step.
8. L-Cystathionine <=> L-Homocysteine. Reaction R01286. No gene is listed for this step.
9. L-Homocysteine <=> L-Methionine. 5-Methyltetrahydrofolate + L-Homocysteine <=> Tetrahydrofolate + L-Methionine (R00946, EC 2.1.1.13). Catalysed by 5-methyltetrahydrofolate--homocysteine methyltransferase: DPM16_07695, DPM16_07700.

Reaction sequence 50 (genes listed for only part of it)
1. Glycine <=> L-Serine. 5,10-Methylenetetrahydrofolate + Glycine + H2O <=> Tetrahydrofolate + L-Serine (R00945, EC 2.1.2.1). Catalysed by glycine hydroxymethyltransferase: glyA (DPM16_01485).
2. L-Serine <=> Hydroxypyruvate. L-Serine + Glyoxylate <=> Hydroxypyruvate + Glycine (R00588, EC 2.6.1.45). Catalysed by alanine-glyoxylate transaminase / serine-glyoxylate transaminase / serine-pyruvate transaminase: DPM16_02180.
3. Hydroxypyruvate <=> D-Glycerate. D-Glycerate + NAD+ <=> Hydroxypyruvate + NADH + H+ (R01388, EC 1.1.1.81). Catalysed by glyoxylate/hydroxypyruvate/2-ketogluconate reductase: DPM16_05945.
4. D-Glycerate <=> 2-Phospho-D-glycerate. D-Glycerate + ATP <=> 2-Phospho-D-glycerate + ADP (R08572, EC 2.7.1.165). Catalysed by glycerate 2-kinase: DPM16_07240.
5. 2-Phospho-D-glycerate <=> Phosphoenolpyruvate. Reaction R00658 (DPM16_04145), as in step 2 of reaction sequence 9.
6. Phosphoenolpyruvate <=> Oxaloacetate. Reaction R00345. No gene is listed for this step.
7. Oxaloacetate <=> (S)-Malate. Reaction R00342 (DPM16_03780), as in step 10 of reaction sequence 3.
8. (S)-Malate <=> L-Malyl-CoA. Reaction R01256. No gene is listed for this step.
9. L-Malyl-CoA <=> Glyoxylate. Reaction R00473. No gene is listed for this step.
10. Glyoxylate <=> Glycine. Reaction R00588 (DPM16_02180), as in step 2 of reaction sequence 50.

Reaction sequence 51
1. L-Glutamine <=> Carbamoyl phosphate. 2 ATP + L-Glutamine + HCO3- + H2O <=> 2 ADP + Orthophosphate + L-Glutamate + Carbamoyl phosphate (R00575, EC 6.3.5.5). Catalysed by carbamoyl-phosphate synthase large subunit: carB (DPM16_04940); carbamoyl-phosphate synthase small subunit: DPM16_04945.
2. Carbamoyl phosphate <=> N-Carbamoyl-L-aspartate. Carbamoyl phosphate + L-Aspartate <=> Orthophosphate + N-Carbamoyl-L-aspartate (R01397, EC 2.1.3.2). Catalysed by aspartate carbamoyltransferase catalytic subunit: pyrB (DPM16_01310).
3. N-Carbamoyl-L-aspartate <=> (S)-Dihydroorotate. (S)-Dihydroorotate + H2O <=> N-Carbamoyl-L-aspartate (R01993, EC 3.5.2.3). Catalysed by dihydroorotase: DPM16_07235.
4. (S)-Dihydroorotate <=> Orotate. (S)-Dihydroorotate + Quinone <=> Orotate + Hydroquinone (R01868, EC 1.3.5.2). Catalysed by dihydroorotate dehydrogenase: DPM16_03715.
5. Orotate + 5-Phospho-alpha-D-ribose 1-diphosphate <=> Orotidine 5'-phosphate. Orotidine 5'-phosphate + Diphosphate <=> Orotate + 5-Phospho-alpha-D-ribose 1-diphosphate (R01870, EC 2.4.2.10). Catalysed by orotate phosphoribosyltransferase: DPM16_07820.
6. Orotidine 5'-phosphate <=> UMP. Orotidine 5'-phosphate <=> UMP + CO2 (R00965, EC 4.1.1.23). Catalysed by orotidine-5'-phosphate decarboxylase: pyrF (DPM16_01180).

Reaction sequence 52 (genes listed for only part of it)
1. Sulfur-carrier protein <=> Adenylyl-[sulfur-carrier protein]. Reaction R07459. No gene is listed for this step.
2. Adenylyl-[sulfur-carrier protein] <=> Thiocarboxy-[sulfur-carrier protein]. Reaction R07461. No gene is listed for this step.
3. New starting compound: Glycine <=> Iminoglycine. Glycine + Oxygen <=> Iminoglycine + Hydrogen peroxide (R07463, EC 1.4.3.19). Catalysed by glycine oxidase: DPM16_04385.
4. 1-Deoxy-D-xylulose 5-phosphate + Iminoglycine + Thiocarboxy-[sulfur-carrier protein] <=> 2-[(2R,5Z)-2-Carboxy-4-methylthiazol-5(2H)-ylidene]ethyl phosphate. 1-Deoxy-D-xylulose 5-phosphate + Iminoglycine + Thiocarboxy-[sulfur-carrier protein] <=> 2-[(2R,5Z)-2-Carboxy-4-methylthiazol-5(2H)-ylidene]ethyl phosphate + Sulfur-carrier protein + 2 H2O (R10247, EC 2.8.1.10). Catalysed by thiazole synthase: DPM16_04395.
5. 2-[(2R,5Z)-2-Carboxy-4-methylthiazol-5(2H)-ylidene]ethyl phosphate <=> 2-(2-Carboxy-4-methylthiazol-5-yl)ethyl phosphate. Reaction R09977. No gene is listed for this step.
6. New starting compound: Aminoimidazole ribotide <=> 4-Amino-2-methyl-5-(phosphooxymethyl)pyrimidine. Aminoimidazole ribotide + S-Adenosyl-L-methionine <=> 4-Amino-2-methyl-5-(phosphooxymethyl)pyrimidine + 5'-Deoxyadenosine + L-Methionine + Formate + CO (R03472, EC 4.1.99.17). Catalysed by phosphomethylpyrimidine synthase: DPM16_04380.
7. 4-Amino-2-methyl-5-(phosphooxymethyl)pyrimidine <=> 4-Amino-5-hydroxymethyl-2-methylpyrimidine diphosphate. ATP + 4-Amino-2-methyl-5-(phosphooxymethyl)pyrimidine <=> ADP + 4-Amino-5-hydroxymethyl-2-methylpyrimidine diphosphate (R04509, EC 2.7.4.7). Catalysed by hydroxymethylpyrimidine/phosphomethylpyrimidine kinase: thiD (DPM16_04405).
8. 4-Amino-5-hydroxymethyl-2-methylpyrimidine diphosphate + 2-(2-Carboxy-4-methylthiazol-5-yl)ethyl phosphate <=> Thiamin monophosphate. 4-Amino-5-hydroxymethyl-2-methylpyrimidine diphosphate + 2-(2-Carboxy-4-methylthiazol-5-yl)ethyl phosphate <=> Thiamin monophosphate + Diphosphate + CO2 (R10712, EC 2.5.1.3). Catalysed by thiamine-phosphate pyrophosphorylase: DPM16_04400.
9. Thiamin monophosphate <=> Thiamin diphosphate. ATP + Thiamin monophosphate <=> ADP + Thiamin diphosphate (R00617, EC 2.7.4.16). Catalysed by thiamine-monophosphate kinase: thiL (DPM16_01200).

Reaction sequence 53 (genes listed for only part of it)
1. D-Erythrose 4-phosphate <=> 4-Phospho-D-erythronate. Reaction R01825. No gene is listed for this step.
2. 4-Phospho-D-erythronate <=> 2-Oxo-3-hydroxy-4-phosphobutanoate. Reaction R04210. No gene is listed for this step.
3. 2-Oxo-3-hydroxy-4-phosphobutanoate <=> O-Phospho-4-hydroxy-L-threonine. O-Phospho-4-hydroxy-L-threonine + 2-Oxoglutarate <=> 2-Oxo-3-hydroxy-4-phosphobutanoate + L-Glutamate (R05085, EC 2.6.1.52). Catalysed by phosphoserine aminotransferase: DPM16_06120.
4. O-Phospho-4-hydroxy-L-threonine <=> 2-Amino-3-oxo-4-phosphonooxybutyrate. O-Phospho-4-hydroxy-L-threonine + NAD+ <=> 2-Amino-3-oxo-4-phosphonooxybutyrate + NADH + H+ (R05681, EC 1.1.1.262). Catalysed by 4-hydroxythreonine-4-phosphate dehydrogenase: pdxA (DPM16_07130).
5. 2-Amino-3-oxo-4-phosphonooxybutyrate <=> 3-Amino-2-oxopropyl phosphate. 2-Amino-3-oxo-4-phosphonooxybutyrate <=> 3-Amino-2-oxopropyl phosphate + CO2 (R07406, EC 1.1.1.262). Catalysed by 4-hydroxythreonine-4-phosphate dehydrogenase: pdxA.
6. 3-Amino-2-oxopropyl phosphate <=> Pyridoxine phosphate. 3-Amino-2-oxopropyl phosphate + 1-Deoxy-D-xylulose 5-phosphate <=> Pyridoxine phosphate + Orthophosphate + 2 H2O (R05838, EC 2.6.99.2). Catalysed by pyridoxine 5-phosphate synthase: DPM16_05820.
7. Pyridoxine phosphate <=> Pyridoxal phosphate. Pyridoxine phosphate + Oxygen <=> Hydrogen peroxide + Pyridoxal phosphate (R00278, EC 1.4.3.5). Catalysed by pyridoxamine 5'-phosphate oxidase: pdxH (DPM16_02455).

Reaction sequence 54 (genes listed for only part of it)
1. Oxaloacetate + Propanoyl-CoA <=> 2-Methylcitrate. Reaction R00931. No gene is listed for this step.
2. 2-Methylcitrate <=> 2-Methyl-trans-aconitate. Reaction R11263. No gene is listed for this step.
3. 2-Methyl-trans-aconitate <=> (Z)-But-2-ene-1,2,3-tricarboxylate. Reaction R11264. No gene is listed for this step.
4. (Z)-But-2-ene-1,2,3-tricarboxylate <=> (2S,3R)-3-Hydroxybutane-1,2,3-tricarboxylate. (2S,3R)-3-Hydroxybutane-1,2,3-tricarboxylate <=> (Z)-But-2-ene-1,2,3-tricarboxylate + H2O (R04425, EC 4.2.1.99). Catalysed by aconitate hydratase 2 / 2-methylisocitrate dehydratase: DPM16_04170.
5. (2S,3R)-3-Hydroxybutane-1,2,3-tricarboxylate <=> Succinate. (2S,3R)-3-Hydroxybutane-1,2,3-tricarboxylate <=> Pyruvate + Succinate (R00409, EC 4.1.3.30). Catalysed by isocitrate/methylisocitrate lyase: DPM16_02695.
6. Succinate <=> Fumarate. Reaction R02164 (DPM16_03800, sdhB, sdhC, sdhD), as in step 8 of reaction sequence 3.
7. Fumarate <=> (S)-Malate. Reaction R01082 (DPM16_05410), as in step 9 of reaction sequence 3.
8. (S)-Malate <=> Oxaloacetate. Reaction R00342 (DPM16_03780), as in step 10 of reaction sequence 3.

Reaction sequence 55 (genes listed for only part of it)
1. AMP <=> IMP. Reaction R00181. No gene is listed for this step.
2. IMP <=> Inosine. IMP + H2O <=> Inosine + Orthophosphate (R01126, EC 3.1.3.5). Catalysed by 5'-nucleotidase: DPM16_07300; 5'/3'-nucleotidase: DPM16_03445.
3. From the substrate of step 1: AMP <=> Adenosine. AMP + H2O <=> Adenosine + Orthophosphate (R00183, EC 3.1.3.5). Catalysed by 5'-nucleotidase: DPM16_07300; 5'/3'-nucleotidase: DPM16_03445.
4. Adenosine <=> Inosine. Adenosine + H2O <=> Inosine + Ammonia (R01560, EC 3.5.4.4). Catalysed by purine-nucleoside/S-methyl-5'-thioadenosine phosphorylase / adenosine deaminase: pgeF (DPM16_04265).
5. Inosine <=> Hypoxanthine. Inosine + Orthophosphate <=> Hypoxanthine + alpha-D-Ribose 1-phosphate (R01863, EC 2.4.2.1). Catalysed by purine-nucleoside/S-methyl-5'-thioadenosine phosphorylase / adenosine deaminase: pgeF; purine/pyrimidine-nucleoside phosphorylase: DPM16_06645.
6. Hypoxanthine <=> Xanthine. Reaction R01768 or R01769. No gene is listed for this step.
7. Xanthine <=> Urate. Reaction R02103 or R02107. No gene is listed for this step.

Reaction sequence 56 (genes listed for only part of it)
1. D-Glucose 1-phosphate <=> CDP-glucose. CTP + D-Glucose 1-phosphate <=> Diphosphate + CDP-glucose (R00956, EC 2.7.7.33). Catalysed by glucose-1-phosphate cytidylyltransferase: rfbF (DPM16_01660).
2. CDP-glucose <=> CDP-4-dehydro-6-deoxy-D-glucose. CDP-glucose <=> CDP-4-dehydro-6-deoxy-D-glucose + H2O (R02426, EC 4.2.1.45). Catalysed by CDP-glucose 4,6-dehydratase: rfbG (DPM16_01665).
3. CDP-4-dehydro-6-deoxy-D-glucose <=> CDP-4-dehydro-3,6-dideoxy-D-glucose. CDP-4-dehydro-3,6-dideoxy-D-glucose + NAD+ + H2O <=> CDP-4-dehydro-6-deoxy-D-glucose + NADH + H+ (R03391, EC 1.17.1.1). Catalysed by CDP-4-dehydro-6-deoxyglucose reductase, E3: DPM16_06545. Alternatively: CDP-4-dehydro-3,6-dideoxy-D-glucose + NADP+ + H2O <=> CDP-4-dehydro-6-deoxy-D-glucose + NADPH + H+ (R03392, EC 1.17.1.1). Catalysed by CDP-4-dehydro-6-deoxyglucose reductase, E3: DPM16_06545.
4. CDP-4-dehydro-3,6-dideoxy-D-glucose <=> CDP-abequose. Reaction R08711. No gene is listed for this step.

Reaction sequence 57 (genes listed for only part of it)
1. Tetrahydrofolate <=> 5,10-Methylenetetrahydrofolate. Reaction R00945 (glyA), as in step 1 of reaction sequence 50.
2. 5,10-Methylenetetrahydrofolate <=> 5,10-Methenyltetrahydrofolate. 5,10-Methylenetetrahydrofolate + NADP+ <=> 5,10-Methenyltetrahydrofolate + NADPH (R01220, EC 1.5.1.5). Catalysed by methylenetetrahydrofolate dehydrogenase (NADP+) / methenyltetrahydrofolate cyclohydrolase: DPM16_03665.
3. 5,10-Methenyltetrahydrofolate <=> 10-Formyltetrahydrofolate. 5,10-Methenyltetrahydrofolate + H2O <=> 10-Formyltetrahydrofolate + H+ (R01655, EC 3.5.4.9). Catalysed by methylenetetrahydrofolate dehydrogenase (NADP+) / methenyltetrahydrofolate cyclohydrolase: DPM16_03665.
4. 10-Formyltetrahydrofolate <=> Tetrahydrofolate. Reaction R00943. No gene is listed for this step.

Reaction sequence 58 (genes listed for only part of it)
1. Pyruvate <=> (R)-2-Methylmalate. Reaction R07399. No gene is listed for this step.
2. (R)-2-Methylmalate <=> 2-Methylmaleate. (R)-2-Methylmalate <=> 2-Methylmaleate + H2O (R03896, EC 4.2.1.35). Catalysed by 3-isopropylmalate/(R)-2-methylmalate dehydratase large subunit: leuC; 3-isopropylmalate/(R)-2-methylmalate dehydratase small subunit: leuD.
3. 2-Methylmaleate <=> D-erythro-3-Methylmalate. 2-Methylmaleate + H2O <=> D-erythro-3-Methylmalate (R03898, EC 4.2.1.35). Catalysed by 3-isopropylmalate/(R)-2-methylmalate dehydratase large subunit: leuC; 3-isopropylmalate/(R)-2-methylmalate dehydratase small subunit: leuD.
4. D-erythro-3-Methylmalate <=> 2-Oxobutanoate. 2-Oxobutanoate + CO2 + NADH + H+ <=> D-erythro-3-Methylmalate + NAD+ (R00994, EC 1.1.1.85). Catalysed by 3-isopropylmalate dehydrogenase: leuB.

Reaction sequence 59 (genes listed for only part of it)
1. UDP-glucose <=> UDP-glucuronate. UDP-glucose + H2O + 2 NAD+ <=> UDP-glucuronate + 2 NADH + 2 H+ (R00286, EC 1.1.1.22). Catalysed by UDPglucose 6-dehydrogenase: DPM16_06075.
2. UDP-glucuronate <=> UDP-L-Ara4O. Reaction R07658. No gene is listed for this step.
3. UDP-L-Ara4O <=> UDP-L-Ara4N. Reaction R07659. No gene is listed for this step.
4. UDP-L-Ara4N <=> UDP-L-Ara4FN. Reaction R07660. No gene is listed for this step.
5. UDP-L-Ara4FN <=> Undecaprenyl phosphate alpha-L-Ara4FN. UDP-L-Ara4FN + di-trans,poly-cis-Undecaprenyl phosphate <=> Undecaprenyl phosphate alpha-L-Ara4FN + UDP (R07661, EC 2.4.2.53). Catalysed by undecaprenyl-phosphate 4-deoxy-4-formamido-L-arabinose transferase: DPM16_05705.
6. Undecaprenyl phosphate alpha-L-Ara4FN <=> Undecaprenyl phosphate alpha-L-Ara4N. Undecaprenyl phosphate alpha-L-Ara4FN + H2O <=> Undecaprenyl phosphate alpha-L-Ara4N + Formate (R07662, EC 3.5.1.-). Catalysed by undecaprenyl phosphate-alpha-L-ara4FN deformylase: DPM16_05720.

Reaction sequence 60 (genes listed for only part of it)
1. 5-(2-Hydroxyethyl)-4-methylthiazole <=> 4-Methyl-5-(2-phosphooxyethyl)thiazole. Reaction R04448. No gene is listed for this step.
2. New starting compound: 4-Amino-5-hydroxymethyl-2-methylpyrimidine <=> 4-Amino-2-methyl-5-(phosphooxymethyl)pyrimidine. ATP + 4-Amino-5-hydroxymethyl-2-methylpyrimidine <=> ADP + 4-Amino-2-methyl-5-(phosphooxymethyl)pyrimidine (R03471, EC 2.7.1.49). Catalysed by hydroxymethylpyrimidine/phosphomethylpyrimidine kinase: thiD.
3. 4-Amino-2-methyl-5-(phosphooxymethyl)pyrimidine <=> 4-Amino-5-hydroxymethyl-2-methylpyrimidine diphosphate. Reaction R04509 (thiD), as in step 7 of reaction sequence 52.
4. 4-Amino-5-hydroxymethyl-2-methylpyrimidine diphosphate + 4-Methyl-5-(2-phosphooxyethyl)thiazole <=> Thiamin monophosphate. 4-Amino-5-hydroxymethyl-2-methylpyrimidine diphosphate + 4-Methyl-5-(2-phosphooxyethyl)thiazole <=> Diphosphate + Thiamin monophosphate (R03223, EC 2.5.1.3). Catalysed by thiamine-phosphate pyrophosphorylase: DPM16_04400.

Reaction sequence 61 (genes listed for only part of it)
1. 3-Phospho-D-glycerate <=> 3-Phosphonooxypyruvate. Reaction R01513. No gene is listed for this step.
2. 3-Phosphonooxypyruvate <=> O-Phospho-L-serine. O-Phospho-L-serine + 2-Oxoglutarate <=> 3-Phosphonooxypyruvate + L-Glutamate (R04173, EC 2.6.1.52). Catalysed by phosphoserine aminotransferase: DPM16_06120.
3. O-Phospho-L-serine <=> L-Serine. O-Phospho-L-serine + H2O <=> L-Serine + Orthophosphate (R00582, EC 3.1.3.3). Catalysed by phosphoserine phosphatase: serB (DPM16_04235).

Reaction sequence 62 (genes listed for only part of it)
1. Dimethylallyl diphosphate + Isopentenyl diphosphate <=> Geranyl diphosphate. Dimethylallyl diphosphate + Isopentenyl diphosphate <=> Diphosphate + Geranyl diphosphate (R01658, EC 2.5.1.1). Catalysed by farnesyl diphosphate synthase: DPM16_06450.
2. Geranyl diphosphate + Isopentenyl diphosphate <=> trans,trans-Farnesyl diphosphate. Geranyl diphosphate + Isopentenyl diphosphate <=> Diphosphate + trans,trans-Farnesyl diphosphate (R02003, EC 2.5.1.10). Catalysed by farnesyl diphosphate synthase: DPM16_06450.
3. trans,trans-Farnesyl diphosphate + Isopentenyl diphosphate <=> Geranylgeranyl diphosphate. Reaction R02061. No gene is listed for this step.

Reaction sequence 63 (genes listed for only part of it)
1. L-Methionine <=> S-Adenosyl-L-methionine. Orthophosphate + Diphosphate + S-Adenosyl-L-methionine <=> ATP + L-Methionine + H2O (R00177, EC 2.5.1.6). Catalysed by S-adenosylmethionine synthetase: DPM16_07800.
2. S-Adenosyl-L-methionine <=> S-Adenosyl-L-homocysteine. Reaction R04858. No gene is listed for this step.
3. S-Adenosyl-L-homocysteine <=> L-Homocysteine. S-Adenosyl-L-homocysteine + H2O <=> Adenosine + L-Homocysteine (R00192, EC 3.13.2.1). Catalysed by adenosylhomocysteinase: DPM16_07795.
4. L-Serine + L-Homocysteine <=> L-Cystathionine. Reaction R01290. No gene is listed for this step.

Reaction sequence 64 (genes listed for only part of it)
1. L-Arginine <=> Agmatine. L-Arginine <=> Agmatine + CO2 (R00566, EC 4.1.1.19). Catalysed by arginine decarboxylase: DPM16_02415.
2. Agmatine <=> Putrescine. Reaction R01157. No gene is listed for this step.
3. New starting compound: S-Adenosyl-L-methionine <=> S-Adenosylmethioninamine. Reaction R00178. No gene is listed for this step.
4. S-Adenosylmethioninamine + Putrescine <=> Spermidine. S-Adenosylmethioninamine + Putrescine <=> 5'-Methylthioadenosine + Spermidine (R01920, EC 2.5.1.16). Catalysed by spermidine synthase: DPM16_04175.

This pathway is Metabolic pathways - Polynucleobacter paneuropaeus.
KEGG pathway poh01100
